One subsystem of G177_gf (liaochen1988/Deep_learning_metabolomics_Sergei), a genome-scale metabolic model of an organism or community that the file does not name: 75 reactions and 51 genes.
The model file names no subsystems; reactions are grouped by the subsystem or pathway that their identifiers have in BiGG, VMH, KEGG or MetaCyc, so a group may be only a fragment of its pathway.

reaction | equation | compartment | EC | gene rule | PMID
Acetoacetate transport (transport mechanism unknown - evidence from biolog data) | Acetoacetate [extracellular space] ⇌ Acetoacetate [cytosol] | several | - | - | -
N-Acetyl-D-glucosamine transport via PEP:Pyr PTS | N-Acetyl-D-glucosamine [extracellular space] + Phosphoenolpyruvate [cytosol] → N-Acetyl-D-glucosamine 6-phosphate [cytosol] + Pyruvate [cytosol] | several | - | PFFPKHCH_01054 and PFFPKHCH_01058 | -
Acetate reversible transport via proton symport | Acetate [cytosol] + H+ [extracellular space] → Acetate [extracellular space] + H+ [cytosol] | several | - | - | -
Adenosine transport in via proton symport | Adenosine [extracellular space] + H+ [extracellular space] → Adenosine [cytosol] + H+ [cytosol] | several | - | - | -
ARBT6Pt | Arbutin 6-phosphate [extracellular space] ⇌ Arbutin 6-phosphate [cytosol] | several | - | - | -
Arbutin transport via PEPPyr PTS | Arbutin [extracellular space] + Phosphoenolpyruvate [cytosol] → Arbutin 6-phosphate [cytosol] + Pyruvate [cytosol] | several | - | PFFPKHCH_01054 and PFFPKHCH_01058 and PFFPKHCH_01495 | -
L-arabinose transport via ABC system | L-Arabinose [extracellular space] + ATP [cytosol] + H2O [cytosol] → ADP [cytosol] + L-Arabinose [cytosol] + H+ [cytosol] + Phosphate [cytosol] | several | 3.6.3.17 | PFFPKHCH_00740 and PFFPKHCH_00969 | -
Calcium efflux  via ABC system | ATP [cytosol] + Calcium [cytosol] + H2O [cytosol] → ADP [cytosol] + Calcium [extracellular space] + H+ [cytosol] + Phosphate [cytosol] | several | 3.6.3.8 | PFFPKHCH_01567 | -
Cellobiose transport (transport mechanism unknown - evidence from biolog data) | Cellobiose [extracellular space] ⇌ Cellobiose [cytosol] | several | - | - | -
CMP transport inout via proton symport | CMP [extracellular space] + H+ [extracellular space] → CMP [cytosol] + H+ [cytosol] | several | - | - | -
COAt | Coenzyme A [extracellular space] ⇌ Coenzyme A [cytosol] | several | - | - | -
Cobalt transport via ABC system | ATP [cytosol] + Co2+ [extracellular space] + H2O [cytosol] → ADP [cytosol] + Co2+ [cytosol] + H+ [cytosol] + Phosphate [cytosol] | several | - | PFFPKHCH_01133 | -
Major Facilitator(MFS) TCDB:2.A.1.14.6 | Chloride [extracellular space] ⇌ Chloride [cytosol] | several | - | PFFPKHCH_01156 | -
Copper export via ATPase | ATP [cytosol] + Copper [cytosol] + H2O [cytosol] → ADP [cytosol] + Copper [extracellular space] + H+ [cytosol] + Phosphate [cytosol] | several | 3.6.3.4 | PFFPKHCH_00267 | -
D-alanine transport via proton symport | D-Alanine [extracellular space] + H+ [extracellular space] → D-Alanine [cytosol] + H+ [cytosol] | several | - | PFFPKHCH_00027 | -
Dipeptide transport via ABC system  gly asp | ATP [cytosol] + Gly asp L [extracellular space] + H2O [cytosol] → ADP [cytosol] + Gly asp L [cytosol] + H+ [cytosol] + Phosphate [cytosol] | several | - | PFFPKHCH_00409 and PFFPKHCH_00463 | -
Dipeptide transport via ABC system  cgly | ATP [cytosol] + Cys Gly [extracellular space] + H2O [cytosol] → ADP [cytosol] + Cys Gly [cytosol] + H+ [cytosol] + Phosphate [cytosol] | several | - | PFFPKHCH_00409 and PFFPKHCH_00463 | -
Iron (II) transport via ABC system | ATP [cytosol] + Fe2+ [extracellular space] + H2O [cytosol] → ADP [cytosol] + Fe2+ [cytosol] + H+ [cytosol] + Phosphate [cytosol] | several | - | PFFPKHCH_00715 | -
Iron (III) transport via ABC system | ATP [cytosol] + Iron (Fe3+) [extracellular space] + H2O [cytosol] → ADP [cytosol] + Iron (Fe3+) [cytosol] + H+ [cytosol] + Phosphate [cytosol] | several | 3.6.3.30 | PFFPKHCH_00338 or PFFPKHCH_00340 or PFFPKHCH_01127 or PFFPKHCH_01361 or (PFFPKHCH_00338 and PFFPKHCH_00340) or (PFFPKHCH_00340 and PFFPKHCH_01127) | -
Ferric iron uptake, plasma membrane | Iron (Fe3+) [extracellular space] ⇌ Iron (Fe3+) [cytosol] | several | - | PFFPKHCH_00810 and PFFPKHCH_00811 and PFFPKHCH_00812 | -
Iron  III  dicitrate transport via ABC system | ATP [cytosol] + 2 Citrate [extracellular space] + Iron (Fe3+) [extracellular space] + H2O [cytosol] → ADP [cytosol] + 2 Citrate [cytosol] + Iron (Fe3+) [cytosol] + H+ [cytosol] + Phosphate [cytosol] | several | - | PFFPKHCH_01127 | -
D-fructose transport via PEP:Pyr PTS | D-Fructose [extracellular space] + Phosphoenolpyruvate [cytosol] → D-Fructose 1-phosphate [cytosol] + Pyruvate [cytosol] | several | - | PFFPKHCH_01055 or (PFFPKHCH_01054 and PFFPKHCH_01058) or (PFFPKHCH_01054 and PFFPKHCH_01055 and PFFPKHCH_01058) | -
FUMt3 | Fumarate [cytosol] + H+ [extracellular space] → Fumarate [extracellular space] + H+ [cytosol] | several | - | - | -
Galactomannan transport via ABC system | ATP [cytosol] + Galactomannan(n=4 repeat units mannose, alpha-1,4 man) [extracellular space] + H2O [cytosol] → ADP [cytosol] + Galactomannan(n=4 repeat units mannose, alpha-1,4 man) [cytosol] + H+ [cytosol] + Phosphate [cytosol] | several | - | PFFPKHCH_00409 and PFFPKHCH_01601 | -
Galactomannan transport via ABC system | ATP [cytosol] + Galactomannan(n=6 repeat units mannose, alpha-1,4 man) [extracellular space] + H2O [cytosol] → ADP [cytosol] + Galactomannan(n=6 repeat units mannose, alpha-1,4 man) [cytosol] + H+ [cytosol] + Phosphate [cytosol] | several | - | PFFPKHCH_00409 and PFFPKHCH_01601 | -
D-glucosamine transport via PEP:Pyr PTS | D-Glucosamine [extracellular space] + Phosphoenolpyruvate [cytosol] → D-Glucosamine 6-phosphate [cytosol] + Pyruvate [cytosol] | several | - | PFFPKHCH_01054 and PFFPKHCH_01058 and PFFPKHCH_01495 | -
D-glucose transport via PEP:Pyr PTS | D-Glucose [extracellular space] + Phosphoenolpyruvate [cytosol] → D-Glucose 6-phosphate [cytosol] + Pyruvate [cytosol] | several | - | PFFPKHCH_01054 and PFFPKHCH_01058 and PFFPKHCH_01475 | -
L-glutamine transport via ABC system | ATP [cytosol] + L-Glutamine [extracellular space] + H2O [cytosol] → ADP [cytosol] + L-Glutamine [cytosol] + H+ [cytosol] + Phosphate [cytosol] | several | 3.6.3.21 | PFFPKHCH_00677 or (PFFPKHCH_00456 and PFFPKHCH_00677) | -
H2s transport (diffusion) | Hydrogen sulfide [cytosol] ⇌ Hydrogen sulfide [extracellular space] | several | - | none (spontaneous) | -
L isoleucine reversible transport via proton symport | H+ [extracellular space] + L-Isoleucine [extracellular space] → H+ [cytosol] + L-Isoleucine [cytosol] | several | - | PFFPKHCH_00310 | -
Inositol transport in via ABC transport | ATP [cytosol] + H2O [cytosol] + Myo-Inositol [extracellular space] → ADP [cytosol] + H+ [cytosol] + Myo-Inositol [cytosol] + Phosphate [cytosol] | several | - | PFFPKHCH_00740 | -
Inositol transport in via proton symport | H+ [extracellular space] + Myo-Inositol [extracellular space] → H+ [cytosol] + Myo-Inositol [cytosol] | several | - | PFFPKHCH_01532 | -
Potassium transport via uniport (facilitated diffusion) | Potassium [extracellular space] ⇌ Potassium [cytosol] | several | - | PFFPKHCH_01167 | -
Lactose transport via ABC system (import) | ATP [cytosol] + H2O [cytosol] + Lactose [extracellular space] → ADP [cytosol] + H+ [cytosol] + Lactose [cytosol] + Phosphate [cytosol] | several | - | PFFPKHCH_00969 and PFFPKHCH_00970 | -
L leucine reversible transport via proton symport | H+ [extracellular space] + L-Leucine [extracellular space] → H+ [cytosol] + L-Leucine [cytosol] | several | - | PFFPKHCH_00310 | -
Maltohexaose transport via ABC system | ATP [cytosol] + H2O [cytosol] + Maltohexaose [extracellular space] → ADP [cytosol] + H+ [cytosol] + Maltohexaose [cytosol] + Phosphate [cytosol] | several | - | - | -
Maltose transport via ABC system | ATP [cytosol] + H2O [cytosol] + Maltose [extracellular space] → ADP [cytosol] + H+ [cytosol] + Maltose [cytosol] + Phosphate [cytosol] | several | 3.6.3.19 | PFFPKHCH_00971 or (PFFPKHCH_00706 and PFFPKHCH_00707 and PFFPKHCH_00708) | -
MAN1P transport inout via proton symport | H+ [extracellular space] + D-Mannose 1-phosphate [extracellular space] ⇌ H+ [cytosol] + D-Mannose 1-phosphate [cytosol] | several | - | - | -
D-mannose transport via PEP:Pyr PTS | D-Mannose [extracellular space] + Phosphoenolpyruvate [cytosol] → D-Mannose 6-phosphate [cytosol] + Pyruvate [cytosol] | several | - | PFFPKHCH_01054 and PFFPKHCH_01058 | -
Melibiose transport (transport mechanism unknown - evidence from biolog data) | Melibiose [extracellular space] ⇌ Melibiose [cytosol] | several | - | - | -
L methionine R oxide transport via ABC system | ATP [cytosol] + H2O [cytosol] + L methionine R oxide [extracellular space] → ADP [cytosol] + H+ [cytosol] + L methionine R oxide [cytosol] + Phosphate [cytosol] | several | - | PFFPKHCH_01472 and PFFPKHCH_01473 and PFFPKHCH_01474 | -
L methionine S oxide transport via ABC system | ATP [cytosol] + H2O [cytosol] + L Methionine S oxide [extracellular space] → ADP [cytosol] + H+ [cytosol] + L Methionine S oxide [cytosol] + Phosphate [cytosol] | several | - | PFFPKHCH_01472 and PFFPKHCH_01473 and PFFPKHCH_01474 | -
L-methionine transport via ABC system | ATP [cytosol] + H2O [cytosol] + L-Methionine [extracellular space] → ADP [cytosol] + H+ [cytosol] + L-Methionine [cytosol] + Phosphate [cytosol] | several | - | PFFPKHCH_01472 and PFFPKHCH_01473 and PFFPKHCH_01474 | -
D-Mannitol 1-phosphate transport (transport mechanism unknown - evidence from biolog data) | D-Mannitol 1-phosphate [extracellular space] ⇌ D-Mannitol 1-phosphate [cytosol] | several | - | - | -
Mannitol transport via PEP:Pyr PTS | D-Mannitol [extracellular space] + Phosphoenolpyruvate [cytosol] → D-Mannitol 1-phosphate [cytosol] + Pyruvate [cytosol] | several | - | PFFPKHCH_01054 and PFFPKHCH_01058 | -
Manganese transport via ABC system | ATP [cytosol] + H2O [cytosol] + Manganese [extracellular space] → ADP [cytosol] + H+ [cytosol] + Manganese [cytosol] + Phosphate [cytosol] | several | 3.6.3.35 | PFFPKHCH_00161 or (PFFPKHCH_00735 and PFFPKHCH_00736 and PFFPKHCH_00737 and PFFPKHCH_00738) | -
Manganese transport in via proton symport | H+ [extracellular space] + Manganese [extracellular space] → H+ [cytosol] + Manganese [cytosol] | several | - | PFFPKHCH_01738 | -
Molybdate transport via ABC system | ATP [cytosol] + H2O [cytosol] + Molybdate [extracellular space] → ADP [cytosol] + H+ [cytosol] + Molybdate [cytosol] + Phosphate [cytosol] | several | 3.6.3.29 | PFFPKHCH_00691 | -
Methanesulfonate transport via ABC system | ATP [cytosol] + H2O [cytosol] + Methanesulfonate [extracellular space] → ADP [cytosol] + H+ [cytosol] + Methanesulfonate [cytosol] + Phosphate [cytosol] | several | - | PFFPKHCH_00161 | -
Nitrate transport in via nitrite antiport | Nitrite [cytosol] + Nitrate [extracellular space] → Nitrite [extracellular space] + Nitrate [cytosol] | several | - | - | -
Phosphate transport in/out via three Na+ symporter | 3 Sodium [extracellular space] + Phosphate [extracellular space] → 3 Sodium [cytosol] + Phosphate [cytosol] | several | - | - | -
Propanoyl phosphate transport (transport mechanism unknown - evidence from biolog data) | Propanoyl phosphate [extracellular space] ⇌ Propanoyl phosphate [cytosol] | several | - | - | -
Putrescine transport via ABC system | ATP [cytosol] + H2O [cytosol] + Putrescine [extracellular space] → ADP [cytosol] + H+ [cytosol] + Phosphate [cytosol] + Putrescine [cytosol] | several | 3.6.3.31 | PFFPKHCH_00902 | -
Riboflavin transport in via proton symport | H+ [extracellular space] + Riboflavin C17H20N4O6 [extracellular space] → H+ [cytosol] + Riboflavin C17H20N4O6 [cytosol] | several | - | - | -
D-ribose transport via ABC system | ATP [cytosol] + H2O [cytosol] + D-Ribose [extracellular space] → ADP [cytosol] + H+ [cytosol] + Phosphate [cytosol] + D-Ribose [cytosol] | several | 3.6.3.17 | - | -
L-Rhamnose transport (transport mechanism unknown - evidence from biolog data) | L-Rhamnose [extracellular space] ⇌ L-Rhamnose [cytosol] | several | - | - | -
L-rhamnose transport (ATP-dependent) | ATP [cytosol] + H2O [cytosol] + L-Rhamnose [extracellular space] → ADP [cytosol] + H+ [cytosol] + Phosphate [cytosol] + L-Rhamnose [cytosol] | several | - | PFFPKHCH_00408 and PFFPKHCH_00409 | -
Siderophore Mediated Iron Acquisition: Staphyloferrin A export | ATP [cytosol] + H2O [cytosol] + Staphyloferrin A [cytosol] → ADP [cytosol] + H+ [cytosol] + Phosphate [cytosol] + Staphyloferrin A [extracellular space] | several | - | - | -
Sucrose transport via PEP:Pyr PTS | Phosphoenolpyruvate [cytosol] + Sucrose [extracellular space] → Pyruvate [cytosol] + Sucrose 6-phosphate [cytosol] | several | - | PFFPKHCH_01054 and PFFPKHCH_01058 | -
L threonine reversible transport via proton symport | H+ [extracellular space] + L-Threonine [extracellular space] → H+ [cytosol] + L-Threonine [cytosol] | several | - | - | -
Trehalose transport via PEP:Pyr PTS | Phosphoenolpyruvate [cytosol] + Trehalose [extracellular space] → Pyruvate [cytosol] + Alpha,alpha'-Trehalose 6-phosphate [cytosol] | several | 2.7.1.69 | PFFPKHCH_01054 and PFFPKHCH_01058 | -
Tetradecanoate transport via proton symport | H+ [extracellular space] + Tetradecanoate (n-C14:0) [extracellular space] → H+ [cytosol] + Tetradecanoate (n-C14:0) [cytosol] | several | - | - | -
Urate permease | H+ [extracellular space] + Urate [extracellular space] → H+ [cytosol] + Urate [cytosol] | several | - | PFFPKHCH_00028 | -
L valine reversible transport via proton symport | H+ [extracellular space] + L-Valine [extracellular space] → H+ [cytosol] + L-Valine [cytosol] | several | - | PFFPKHCH_00310 | -
Xanthine transport in via proton symport | H+ [extracellular space] + Xanthine [extracellular space] → H+ [cytosol] + Xanthine [cytosol] | several | - | PFFPKHCH_00028 | -
D-xylose transport via ABC system | ATP [cytosol] + H2O [cytosol] + D-Xylose [extracellular space] → ADP [cytosol] + H+ [cytosol] + Phosphate [cytosol] + D-Xylose [cytosol] | several | - | PFFPKHCH_00408 | -
Zinc transport via ABC system | ATP [cytosol] + H2O [cytosol] + Zinc [extracellular space] → ADP [cytosol] + H+ [cytosol] + Phosphate [cytosol] + Zinc [cytosol] | several | 3.6.3.5 | PFFPKHCH_00161 or PFFPKHCH_01159 or PFFPKHCH_01160 or (PFFPKHCH_01159 and PFFPKHCH_01161) | -
Facilitated diffusion | Folate [extracellular space] → Folate [cytosol] | several | - | - | -
D-Allose transport (transport mechanism unknown - evidence from biolog data) | D-Allose [extracellular space] ⇌ D-Allose [cytosol] | several | - | - | -
Diacetyl transport out via proton antiport | Diacetyl [cytosol] + H+ [extracellular space] ⇌ Diacetyl C4H6O2 [extracellular space] + H+ [cytosol] | several | - | - | -
Uracil transport in via proton symport | H+ [extracellular space] + Uracil [extracellular space] ⇌ H+ [cytosol] + Uracil [cytosol] | several | - | - | -
Acetoin transport via ABC system | R Acetoin [extracellular space] + ATP [cytosol] + H2O [cytosol] → R Acetoin [cytosol] + ADP [cytosol] + H+ [cytosol] + Phosphate [cytosol] | several | - | PFFPKHCH_00748 and PFFPKHCH_01557 | -
Acetoin efflux  via ABC system | R Acetoin [cytosol] + ATP [cytosol] + H2O [cytosol] → R Acetoin [extracellular space] + ADP [cytosol] + H+ [cytosol] + Phosphate [cytosol] | several | - | PFFPKHCH_00748 and PFFPKHCH_01557 | -
D-methionine transport via ABC system | ATP [cytosol] + H2O [cytosol] + D-Methionine [extracellular space] → ADP [cytosol] + H+ [cytosol] + D-Methionine [cytosol] + Phosphate [cytosol] | several | - | PFFPKHCH_01472 and PFFPKHCH_01473 and PFFPKHCH_01474 | -
Methionine antiporter | H+ [extracellular space] + D-Methionine [cytosol] → H+ [cytosol] + D-Methionine [extracellular space] | several | - | - | -

Subsystem: Transport